Vitamin B6 metabolism in Acinetobacter baumannii IS 58
Subsystem of AGORA2 Acinetobacter baumannii IS 58, a genome-scale metabolic model of Acinetobacter baumannii IS 58, version 2.01. It holds 10 reactions and 8 genes.

1. Erythrose 4-phosphate dehydrogenase, EC 1.2.1.72
   D-Erythrose 4-phosphate + Water + Nicotinamide adenine dinucleotide <=> 4-Phospho-D-erythronate + 2 proton + Nicotinamide adenine dinucleotide - reduced  (cytosol)
   Genes: 903914.3.2719.peg

2. Erythronate 4-phosphate (4per) dehydrogenase, EC 1.1.1.290
   4-Phospho-D-erythronate + Nicotinamide adenine dinucleotide <=> proton + Nicotinamide adenine dinucleotide - reduced + 2-Oxo-3-hydroxy-4-phosphobutanoate  (cytosol)
   Genes: 903914.3.3117_3.peg

3. O-Phospho-4-hydroxy-L-threonine:2-oxoglutarate aminotransferase, EC 2.6.1.52
   L-glutamate + 2-Oxo-3-hydroxy-4-phosphobutanoate <=> 2-Oxoglutarate + O-Phospho-4-hydroxy-L-threonine  (cytosol)
   Genes: 903914.3.3093.peg

4. 4-Hydroxy-L-threonine synthase, EC 4.2.3.1
   Water + O-Phospho-4-hydroxy-L-threonine => 4-Hydroxy-L-threonine + hydrogenphosphate  (cytosol)
   Genes: ACINIS58_RS16360

5. NAD-dependent threonine 4-phosphate dehydrogenase, EC 1.1.1.262
   Nicotinamide adenine dinucleotide + O-Phospho-4-hydroxy-L-threonine <=> 2-Amino-3-oxo-4-phosphonooxybutyrate + proton + Nicotinamide adenine dinucleotide - reduced  (cytosol)
   Genes: 903914.3.56_6.peg

6. pyridoxine 5-phosphate synthase, EC 2.6.99.2
   3-Amino-2-oxopropyl phosphate + 1-deoxy-D-xylulose 5-phosphate => 2 Water + proton + Pyridoxine 5-phosphate + hydrogenphosphate  (cytosol)
   Genes: 903914.3.3025.peg

7. Pyridoxine 5-Phosphate Oxidase, EC 1.4.3.5
   O2 + Pyridoxine 5-phosphate => Hydrogen peroxide + Pyridoxal 5-phosphate  (cytosol)
   Genes: 903914.3.686.peg

8. pyridoxine 5-phosphate oxidase (anaerboic, EC 1.4.3.5
   Nicotinamide adenine dinucleotide + Pyridoxine 5-phosphate => proton + Nicotinamide adenine dinucleotide - reduced + Pyridoxal 5-phosphate  (cytosol)

9. Pyridoxine biosynthesis glutamine amidotransferase, EC 2.4.2.-
   Glyceraldehyde 3-phosphate + L-glutamine + D-ribulose 5-phosphate(2-) => L-glutamate + 3 Water + proton + hydrogenphosphate + Pyridoxal 5-phosphate  (cytosol)

10. Pyridoxamine 5-Phosphate Oxidase, EC 1.4.3.5
   Water + O2 + Pyridoxamine 5-phosphate => Hydrogen peroxide + Ammonium + Pyridoxal 5-phosphate  (cytosol)
   Genes: ACINIS58_RS08245

Genes: ACINIS58_RS16360, 903914.3.2719.peg, 903914.3.3093.peg, 903914.3.686.peg, 903914.3.3025.peg, 903914.3.3117_3.peg, 903914.3.56_6.peg, ACINIS58_RS08245